One subsystem of Lactobacillus ingluviei DSM 15946 (Tjmoutinho/Lactobacillus), a genome-scale metabolic model of Limosilactobacillus ingluviei DSM 15946: 6 reactions and 4 genes.
The model file names no subsystems; reactions are grouped by the subsystem or pathway that their identifiers have in BiGG, VMH, KEGG or MetaCyc, so a group may be only a fragment of its pathway.

reaction | equation | compartment | EC | gene rule | PMID
acetyl-CoA:3-methyl-2-oxobutanoate C-acetyltransferase (thioester-hydrolysing, carboxymethyl-forming) | H2O + Acetyl-CoA + 3-Methyl-2-oxobutanoate → CoA + H+ + 2-Isopropylmalate | cytosol | 2.3.3.13, 4.1.3.12 | 1423760_._3_._peg_._662 | -
2-Isopropylmalate hydro-lyase | 2-Isopropylmalate ⇌ H2O + 2-Isopropylmaleate | cytosol | 4.2.1.33 | 1423760_._3_._peg_._665 or 1423760_._3_._peg_._664 or (1423760_._3_._peg_._664 and 1423760_._3_._peg_._665) | -
3-Isopropylmalate hydro-lyase | 3-Isopropylmalate ⇌ H2O + 2-Isopropylmaleate | cytosol | 4.2.1.33 | 1423760_._3_._peg_._665 or 1423760_._3_._peg_._664 or (1423760_._3_._peg_._664 and 1423760_._3_._peg_._665) | -
3-Isopropylmalate:NAD+ oxidoreductase | NAD + 3-Isopropylmalate ⇌ NADH + H+ + 2-isopropyl-3-oxosuccinate | cytosol | 1.1.1.85 | 1423760_._3_._peg_._663 or 1423760_._3_._peg_._663 | -
2-Oxo-4-methyl-3-carboxypentanoate decarboxylation | H+ + 2-isopropyl-3-oxosuccinate → CO2 + 4MOP | cytosol | - | 1423760_._3_._peg_._663 | -
(2R,3S)-3-methylmalate:NAD+ oxidoreductase | NADH + CO2 + 2-Oxobutyrate ⇌ NAD + D-erythro-3-Methylmalate | cytosol | 1.1.1.85 | 1423760_._3_._peg_._663 | -

Subsystem: Valine, leucine and isoleucine biosynthesis